One subsystem of Path2Models BMID000000141610, a genome-scale metabolic model of Yersinia pestis bv. Antiqua (strain Angola): 5 reactions and 3 genes.
The model assigns no subsystems; reactions are grouped by the KEGG pathway of their KEGG reaction, so a group may be only a fragment of its pathway. Arrows are two-way because the pipeline did not curate directions.

- CoA + OPC4-3-ketoacyl-CoA <=> acetyl-CoA(4-) + jasmonoyl-CoA in the intracellular. R07899 (EC 2.3.1.16), encoded by YpAngola_A0383 or YpAngola_A1911.
- CoA + OPC6-3-ketoacyl-CoA <=> acetyl-CoA(4-) + OPC4-CoA in the intracellular. R07895 (EC 2.3.1.16), encoded by YpAngola_A0383 or YpAngola_A1911.
- CoA + OPC8-3-ketoacyl-CoA <=> acetyl-CoA(4-) + OPC6-CoA in the intracellular. R07891 (EC 2.3.1.16), encoded by YpAngola_A0383 or YpAngola_A1911.
- alpha-linolenate + 1-acylglycerophosphocholine <=> a 1,2-diacyl-sn-glycero-3-phosphocholine + H2O in the intracellular. R07859 (EC 3.1.1.4), encoded by YpAngola_A0554.
- 2-acylglycerophosphocholine + alpha-linolenate <=> a 1,2-diacyl-sn-glycero-3-phosphocholine + H2O in the intracellular. R07860 (EC 3.1.1.32), encoded by YpAngola_A0554.

Subsystem: alpha-Linolenic acid metabolism